Fatty acid degradation in Staphylococcus aureus (strain JKD6008)
Subsystem of Path2Models BMID000000142426, a genome-scale metabolic model of Staphylococcus aureus (strain JKD6008). It holds 12 reactions and 7 genes.
The model assigns no subsystems; reactions are grouped by the KEGG pathway of their KEGG reaction, so a group may be only a fragment of its pathway. Arrows are two-way because the pipeline did not curate directions.

reaction | equation | compartment | EC | gene rule | PMID
MNXR2899_i: (S)-3-Hydroxybutanoyl-CoA:NAD+ oxidoreductase | H(+) + NADH(2-) + acetoacetyl-CoA(4-) ⇌ (S)-3-hydroxybutanoyl-CoA(4-) + NAD(+) | intracellular | 1.1.1.157, 1.1.1.211, 1.1.1.35 | SAA6008_00201 | -
MNXR2901_i: (S)-hydroxyhexanoyl-CoA:NAD+ oxidoreductase | H(+) + NADH(2-) + 3-oxohexanoyl-CoA ⇌ (S)-3-hydroxyhexanoyl-CoA + NAD(+) | intracellular | 1.1.1.211, 1.1.1.35 | SAA6008_00201 | -
MNXR2902_i: (S)-hydroxyoctanoyl-CoA:NAD+ oxidoreductase | H(+) + NADH(2-) + 3-oxooctanoyl-CoA ⇌ (S)-3-hydroxyoctanoyl-CoA + NAD(+) | intracellular | 1.1.1.211, 1.1.1.35 | SAA6008_00201 | -
MNXR2903_i: (S)-hydroxydecanoyl-CoA:NAD+ oxidoreductase | H(+) + NADH(2-) + 3-oxodecanoyl-CoA ⇌ (S)-3-hydroxydecanoyl-CoA + NAD(+) | intracellular | 1.1.1.211, 1.1.1.35 | SAA6008_00201 | -
MNXR2904_i: (S)-3-hydroxydodecanoyl-CoA:NAD+ oxidoreductase | H(+) + NADH(2-) + 3-oxolauroyl-CoA ⇌ (S)-3-hydroxylauroyl-CoA + NAD(+) | intracellular | 1.1.1.211, 1.1.1.35 | SAA6008_00201 | -
MNXR5765_i: primary_alcohol:NAD+ oxidoreductase | H(+) + NADH(2-) + aldehyde ⇌ NAD(+) + a primary alcohol | intracellular | 1.1.1.1, 1.1.1.71 | SAA6008_00126 or SAA6008_00623 | -
MNXR2905_i: (S)-3-Hydroxytetradecanoyl-CoA:NAD+ oxidoreductase | H(+) + NADH(2-) + 3-oxotetradecanoyl-CoA ⇌ (S)-3-hydroxytetradecanoyl-CoA + NAD(+) | intracellular | 1.1.1.211, 1.1.1.35 | SAA6008_00201 | -
MNXR2906_i: (S)-3-Hydroxyhexadecanoyl-CoA:NAD+ oxidoreductase | H(+) + NADH(2-) + 3-oxopalmitoyl-CoA(4-) ⇌ NAD(+) + (S)-3-hydroxypalmitoyl-CoA | intracellular | 1.1.1.211, 1.1.1.35 | SAA6008_00201 | -
MNXR343_i: butanoyl-CoA:acetyl-CoA C-butanoyltransferase | CoA + 3-oxohexanoyl-CoA ⇌ acetyl-CoA(4-) + butanoyl-CoA | intracellular | 2.3.1.155, 2.3.1.16, 2.3.1.9 | SAA6008_00331 or SAA6008_00583 | -
MNXR341_i: Acetyl-CoA:acetyl-CoA C-acetyltransferase | CoA + acetoacetyl-CoA(4-) ⇌ 2 acetyl-CoA(4-) | intracellular | 2.3.1.16, 2.3.1.9 | SAA6008_00331 or SAA6008_00583 | -
MNXR55598_i: Glutaryl-CoA:(acceptor) 2,3-oxidoreductase (decarboxylating) | H(+) + CO(2) + crotonoyl-CoA(4-) + FADH2 ⇌ 2 H(+) + glutaryl-CoA(5-) + FAD | intracellular | 1.3.8.6, 1.3.99.7 | SAA6008_00202 | -
MNXR2003_i: Palmitate:CoA ligase (AMP-forming) | diphosphate(3-) + AMP + palmitoyl-CoA ⇌ palmitate + CoA + ATP | intracellular | 6.2.1.12, 6.2.1.3 | SAA6008_00203 | -

Genes: SAA6008_00201, SAA6008_00331, SAA6008_00583, SAA6008_00126, SAA6008_00623, SAA6008_00202, SAA6008_00203